A KEGG organism pathway
Organism: Mycoplasmoides gallisepticum NC08_2008.031-4-3P (Prokaryotes > Bacteria > Mycoplasmatota > Mycoplasmoides)
The steps and any description are KEGG's general ones. This genome's genes are matched to them by orthology.

## Reactions
* Chloroacetaldehyde => Chloroacetic acid. Chloroacetaldehyde + NAD+ + H2O <=> Chloroacetic acid + NADH + H+ (R05286, EC 1.2.1.3). Catalysed by aldehyde dehydrogenase (NAD+): HFMG08NCA_5115, HFMG08NCA_5277.
* trans-3-Chloroallyl aldehyde => trans-3-Chloroacrylic acid. trans-3-Chloroallyl aldehyde + H2O <=> trans-3-Chloroacrylic acid + 2 H+ (R05237, EC 1.2.1.3). Catalysed by aldehyde dehydrogenase (NAD+): HFMG08NCA_5115, HFMG08NCA_5277.
* cis-3-Chloroallyl aldehyde => cis-3-Chloroacrylic acid. cis-3-Chloroallyl aldehyde + H2O <=> cis-3-Chloroacrylic acid + 2 H+ (R05238, EC 1.2.1.3). Catalysed by aldehyde dehydrogenase (NAD+): HFMG08NCA_5115, HFMG08NCA_5277.

This pathway is Chloroalkane and chloroalkene degradation - Mycoplasmoides gallisepticum NC08_2008.031-4-3P.
KEGG pathway mgan00625
Class: Metabolism > Xenobiotics biodegradation and metabolism
